Methylglyoxal Metabolism in an organism or community that the file does not name
Subsystem of ModelinRefCondition_gthrd_c (bgoli/cbmpy-dev), a genome-scale metabolic model of an organism or community that the file does not name. It holds 3 reactions.
The model file names no subsystems; reactions are grouped by the subsystem or pathway that their identifiers have in BiGG, VMH, KEGG or MetaCyc, so a group may be only a fragment of its pathway.

1. methylglyoxal synthase, EC 4.2.3.3
   Dihydroxyacetone phosphate → Phosphate + Methylglyoxal  (cytosol)

2. lactoylglutathione lyase, EC 4.4.1.5
   Reduced glutathione + Methylglyoxal ⇌ (R)-S-Lactoylglutathione  (cytosol)

3. hydroxyacylglutathione hydrolase, EC 3.1.2.6
   H2O + (R)-S-Lactoylglutathione → H+ + Reduced glutathione + D-Lactate  (cytosol)